Tryptophan metabolism in Shigella sonnei Ss046
Subsystem of AGORA 1.03 Shigella sonnei Ss046, a genome-scale metabolic model of Shigella sonnei Ss046. It holds 12 reactions and 10 genes.

1. 5-Hydroxy-L-Tryptophan Decarboxy-Lyase (5HLTDL), EC 4.1.1.28
   5-hydroxy-L-tryptophan + H+ → CO2 + serotonin(1+)  (cytosol)
   Genes: g.720.peg.4688

2. 5-Hydroxykynurenamine Decarboxy-Lyase (5HXKYNDCL), EC 4.1.1.28
   5-hydroxykynurenine + H+ → 5-Hydroxykynurenamine + CO2  (cytosol)
   Genes: g.720.peg.4688

3. Acetyl Coenzyme A C-Acetyltransferase (ACACT1r), EC 2.3.1.9
   2 Acetyl-CoA ⇌ Acetoacetyl-CoA + CoA  (cytosol)
   Genes: (g.720.peg.2536 or g.720.peg.4966) or (g.720.peg.2239 or g.720.peg.1295 or g.720.peg.4966)

4. anthranilate synthase (ANS), EC 4.1.3.27
   chorismate + L-glutamine → anthranilate + L-glutamate(1-) + H+ + pyruvate  (cytosol)
   Genes: 300269.11.peg.2185 or 300269.11.peg.2186

5. anthranilate phosphoribosyltransferase (ANPRT), EC 2.4.2.18
   anthranilate + 5-Phospho-alpha-D-ribose 1-diphosphate → Diphosphate + N-(5-Phospho-D-ribosyl)anthranilate  (cytosol)
   Genes: 300269.11.peg.2186

6. phosphoribosylanthranilate isomerase (PRAI), EC 5.3.1.24
   N-(5-Phospho-D-ribosyl)anthranilate ⇌ 1-(2-Carboxyphenylamino)-1-deoxy-D-ribulose 5-phosphate  (cytosol)
   Genes: 300269.11.peg.2187

7. indole-3-glycerol-phosphate synthase (IGPS), EC 4.1.1.48
   1-(2-Carboxyphenylamino)-1-deoxy-D-ribulose 5-phosphate + H+ → C-(3-Indolyl)-glycerol 3-phosphate + CO2 + H2O  (cytosol)
   Genes: 300269.11.peg.2187

8. tryptophan synthase (indoleglycerol phosphate) (TRPS1), EC 4.2.1.20
   C-(3-Indolyl)-glycerol 3-phosphate + L-serine → Glyceraldehyde 3-phosphate + H2O + L-tryptophan  (cytosol)
   Genes: 300269.11.peg.2188 or 300269.11.peg.2189

9. L-Tryptophan Decarboxy-Lyase (LTDCL), EC 4.1.1.28
   H+ + L-tryptophan → CO2 + tryptaminium  (cytosol)
   Genes: g.720.peg.4688

10. tryptophan synthase (indoleglycerol phosphate) (TRPS3), EC 4.1.2.8, 4.2.1.20
   C-(3-Indolyl)-glycerol 3-phosphate → Glyceraldehyde 3-phosphate + Indole  (cytosol)
   Genes: 300269.11.peg.2188 or 300269.11.peg.2189

11. tryptophan synthase (indole) (TRPS2), EC 4.2.1.122, 4.2.1.20
   Indole + L-serine → H2O + L-tryptophan  (cytosol)
   Genes: 300269.11.peg.2188 or 300269.11.peg.2189

12. anthranilate synthase 2 (ANS2), EC 4.1.3.27
   chorismate + Ammonium → anthranilate + H2O + H+ + pyruvate  (cytosol)
   Genes: 300269.11.peg.2185 or 300269.11.peg.2186

Genes: g.720.peg.4688, g.720.peg.2536, g.720.peg.4966, g.720.peg.2239, g.720.peg.1295, 300269.11.peg.2186, 300269.11.peg.2185, 300269.11.peg.2187, 300269.11.peg.2188, 300269.11.peg.2189